One subsystem of BiGGr 562_5740, a genome-scale metabolic model of Escherichia coli (genome 562.5740): 39 reactions and 21 genes.
The model file names no subsystems; reactions are grouped by the subsystem or pathway that their identifiers have in BiGG, VMH, KEGG or MetaCyc, so a group may be only a fragment of its pathway.

- guanine [extracellular space] ⇌ guanine [periplasm]. Guanine transport via diffusion (extracellular to periplasm), encoded by GFGKDHDB_00424.
- inosine [extracellular space] ⇌ inosine [periplasm]. inosine transport via diffusion (extracellular to periplasm), encoded by GFGKDHDB_00424.
- maltose [extracellular space] → maltose [periplasm]. maltoseMaltotriose transport via diffusion (extracellular to periplasm) irreversible, encoded by GFGKDHDB_04599.
- 2'-deoxyuridine [extracellular space] ⇌ 2'-deoxyuridine [periplasm]. deoxyuridine transport via diffusion (extracellular to periplasm), encoded by GFGKDHDB_00424.
- aerobactinate(3-) [periplasm] + hydron [periplasm] → aerobactinate(3-) [extracellular space] + hydron [cytosol]. aerobactin secretion (to extracellular), no gene assigned.
- uridine [extracellular space] ⇌ uridine [periplasm]. uridine transport via diffusion (extracellular to periplasm), encoded by GFGKDHDB_00424.
- ferroheme b(2-) [periplasm] → ferroheme b(2-) [extracellular space]. protoheme transport irreversible out via diffusion (periplasm to extracellular), no gene assigned.
- dodecanoate [extracellular space] → dodecanoate [periplasm]. Fatty acid (dodecanoate) transport via facilitated irreversible diffusion (extracellular to periplasm), encoded by GFGKDHDB_02608.
- tetradecanoate [extracellular space] → tetradecanoate [periplasm]. Tetradecanoate transport via facilitated irreversible diffusion (extracellular to periplasm), encoded by GFGKDHDB_02608.
- hexadecanoate [extracellular space] → hexadecanoate [periplasm]. Hexadecanoate transport via facilitated irreversible diffusion (extracellular to periplasm), encoded by GFGKDHDB_02608.
- octadecanoate [extracellular space] → octadecanoate [periplasm]. Octadecanoate transport via facilitated irreversible diffusion (extracellular to periplasm), encoded by GFGKDHDB_02608.
- oleate [extracellular space] → oleate [periplasm]. Octadecenoate (n-C18:1) transport via facilitated irreversible diffusion (extracellular to periplasm), encoded by GFGKDHDB_02608.
- adenosine [extracellular space] ⇌ adenosine [periplasm]. adenosine transport via diffusion (extracellular to periplasm), encoded by GFGKDHDB_00424.
- 2'-deoxyadenosine [extracellular space] ⇌ 2'-deoxyadenosine [periplasm]. deoxyadenosine transport via diffusion (extracellular to periplasm), encoded by GFGKDHDB_00424.
- 2'-deoxycytidine [extracellular space] ⇌ 2'-deoxycytidine [periplasm]. deoxycytidine transport via diffusion (extracellular to periplasm), encoded by GFGKDHDB_00424.
- N-acetyl-beta-neuraminate [extracellular space] ⇌ N-acetyl-beta-neuraminate [periplasm]. N-acetylneuraminate transport via diffusion (extracellular to periplasm), encoded by GFGKDHDB_04976 or GFGKDHDB_01131 or GFGKDHDB_02476.
- copper(1+) [cytosol] + hydron [extracellular space] → copper(1+) [extracellular space] + hydron [cytosol]. copper transport out via proton antiport, encoded by GFGKDHDB_00631 and GFGKDHDB_00633 and GFGKDHDB_00632 and GFGKDHDB_00634.
- myristoleate [extracellular space] → myristoleate [periplasm]. Tetradecenoate transport via facilitated irreversible diffusion (extracellular to periplasm), encoded by GFGKDHDB_02608.
- palmitoleate [extracellular space] → palmitoleate [periplasm]. Hexadecenoate transport via facilitated irreversible diffusion (extracellular to periplasm), encoded by GFGKDHDB_02608.
- myo-inositol hexakisphosphate(12-) [extracellular space] → myo-inositol hexakisphosphate(12-) [periplasm]. myo-inositol phosphate transport via diffusion (extracellular to periplasm), no gene assigned.
- chloramphenicol [periplasm] + hydron [periplasm] → chloramphenicol [extracellular space] + hydron [cytosol]. Chloramphenicol transport via TolC system, encoded by (GFGKDHDB_00476 and GFGKDHDB_03472 and GFGKDHDB_02711) or (GFGKDHDB_00476 and GFGKDHDB_03472 and GFGKDHDB_00475).
- hydron [periplasm] + minocycline zwitterion [periplasm] → hydron [cytosol] + minocycline zwitterion [extracellular space]. Minocycline transport via TolC system, encoded by (GFGKDHDB_00476 and GFGKDHDB_03472 and GFGKDHDB_02711) or (GFGKDHDB_00476 and GFGKDHDB_03472 and GFGKDHDB_00475).
- doxorubicin [periplasm] + hydron [periplasm] → doxorubicin [extracellular space] + hydron [cytosol]. Doxorubicin transport via TolC system, encoded by (GFGKDHDB_00476 and GFGKDHDB_03472 and GFGKDHDB_00475) or (GFGKDHDB_00476 and GFGKDHDB_03472 and GFGKDHDB_02711).
- hydron [periplasm] + tetracycline zwitterion [periplasm] → hydron [cytosol] + tetracycline zwitterion [extracellular space]. Tetracycline transport via TolC system, encoded by (GFGKDHDB_00476 and GFGKDHDB_03472 and GFGKDHDB_02711) or (GFGKDHDB_00476 and GFGKDHDB_03472 and GFGKDHDB_00475).
- methane [extracellular space] ⇌ methane [periplasm]. Methane Transport(extracellular via diffusion), no gene assigned.
- 3-sulfopropanediol(1-) [extracellular space] ⇌ 3-sulfopropanediol(1-) [periplasm]. 2,3-dihydroxypropane 1-sulfonate transport via diffusion, encoded by GFGKDHDB_04396.
- 2-deoxy-D-glucopyranose [extracellular space] ⇌ 2-deoxy-D-glucopyranose [periplasm]. 2-Deoxy-D-glucose transport via diffusion (extracellular), encoded by GFGKDHDB_01560 or GFGKDHDB_00263 or GFGKDHDB_02476 or GFGKDHDB_01131.
- 6-sulfo-alpha-D-quinovose(1-) [extracellular space] ⇌ 6-sulfo-alpha-D-quinovose(1-) [periplasm]. sulphoquinovose transport via diffusion, encoded by GFGKDHDB_04396.
- cob(I)alamin(1-) [extracellular space] + hydron [periplasm] → cob(I)alamin(1-) [periplasm] + hydron [cytosol]. Cob(1)alamin transport via ton system (extermal), encoded by GFGKDHDB_01460 and GFGKDHDB_03431 and GFGKDHDB_03432 and GFGKDHDB_04501.
- cobinamide [extracellular space] + hydron [periplasm] → cobinamide [periplasm] + hydron [cytosol]. Cobinamide transport via ton system (extermal), encoded by GFGKDHDB_01460 and GFGKDHDB_03431 and GFGKDHDB_03432 and GFGKDHDB_04501.
- (2R,4S)-2-methyltetrahydrofuran-2,3,3,4-tetrol [extracellular space] ⇌ (2R,4S)-2-methyltetrahydrofuran-2,3,3,4-tetrol [periplasm]. Ai2 transport, outer membrane, encoded by GFGKDHDB_02476 or GFGKDHDB_01131 or GFGKDHDB_00263 or GFGKDHDB_01560.
- caesium(1+) [extracellular space] ⇌ caesium(1+) [periplasm]. cesium transport via diffusion, encoded by GFGKDHDB_01131 or GFGKDHDB_02476 or GFGKDHDB_00263 or GFGKDHDB_01560.
- cobamamide [extracellular space] + hydron [periplasm] → cobamamide [periplasm] + hydron [cytosol]. Adenosylcobalimin transport via ton system (extermal), encoded by GFGKDHDB_01460 and GFGKDHDB_03431 and GFGKDHDB_03432 and GFGKDHDB_04501.
- methylphosphonate(1-) [extracellular space] ⇌ methylphosphonate(1-) [periplasm]. methylphosphonic acid transport via diffusion (extracellular to periplasm), encoded by GFGKDHDB_01131 or GFGKDHDB_00263 or GFGKDHDB_02476 or GFGKDHDB_01560.
- N-(4-aminobenzoyl)-L-glutamate [extracellular space] ⇌ N-(4-aminobenzoyl)-L-glutamate [periplasm]. p-aminobenzoyl glutamate transport via diffusion (extracellular to periplasm), encoded by GFGKDHDB_00263 or GFGKDHDB_01560 or GFGKDHDB_02476 or GFGKDHDB_01131.
- hydron [periplasm] + novobiocin [periplasm] → hydron [cytosol] + novobiocin [extracellular space]. Novobiocin transport via TolC system, encoded by (GFGKDHDB_00476 and GFGKDHDB_03472 and GFGKDHDB_02711) or (GFGKDHDB_00476 and GFGKDHDB_03472 and GFGKDHDB_00475).
- novobiocin [extracellular space] ⇌ novobiocin [periplasm]. Novobiocin transport via diffusion (extracellular to periplasm), spontaneous (no gene).
- hydron [periplasm] + rifampicin [periplasm] → hydron [cytosol] + rifampicin [extracellular space]. Rifampin transport via TolC system, encoded by (GFGKDHDB_00476 and GFGKDHDB_03472 and GFGKDHDB_00475) or (GFGKDHDB_00476 and GFGKDHDB_03472 and GFGKDHDB_02711).
- rifampicin [extracellular space] ⇌ rifampicin [periplasm]. Rifampin transport via diffusion (extracellular to periplasm), spontaneous (no gene).

Subsystem: Transport, Outer Membrane